Others in Escherichia coli KTE19
Subsystem of AGORA2 Escherichia coli KTE19, a genome-scale metabolic model of Escherichia coli KTE19, version 2.01. It holds 6 reactions and 8 genes.

1. Carnityl-CoA dehydratse (CRNCDH), EC 4.2.1.149
   L-Carnitinyl-CoA ⇌ crotonobetainyl-CoA + H2O  (cytosol)
   Genes: WE5_RS03180 or WP_000004399.1
   MetaNetX MNXR20191

2. 2,3-dihydroxybenzoate adenylate synthase (DHBS), EC 2.7.7.58
   2,3-Dihydroxybenzoate + ATP + H+ → (2,3-Dihydroxybenzoyl)adenylate + Diphosphate  (cytosol)
   Genes: WE5_RS00480
   MetaNetX MNXR1543

3. Protein arginine iminohydrolase (PARGIH)
   L-Arginyl-Protein + H2O + H+ ⇌ Ammonium + Protein L-citrulline  (cytosol)
   Genes: WE5_RS00770

4. NADPH protein-disulfide oxidoreductase (PRODTHLOX)
   NADP+ + Protein dithiol ⇌ H+ + NADPH + Protein disulfide  (cytosol)
   Genes: WE5_RS04585
   MetaNetX MNXR7442

5. triphosphoribosyl-dephospho-CoA synthase (TPRDPCOAS)
   ATP + Dephospho-CoA + H+ ⇌ Adenine + 2-(5-triphosphoribosyl)-3-dephospho-CoA  (cytosol)
   Genes: WE5_RS13100 or WP_001295473.1

6. Peptide-methionine thioredoxin-disulfide S-oxidoreductase (TRDOXOX)
   H2O + Peptide-L-methionine + Oxidized thioredoxin ⇌ Peptide-L-methionine (R)-S-oxide + Reduced thioredoxin  (cytosol)
   Genes: WE5_RS16670
   MetaNetX MNXR85179